Biosynthesis of cofactors - Klebsiella variicola DSM 15968 (part 2 of 2)
KEGG pathway kvq01240
Organism: Klebsiella variicola DSM 15968 (Prokaryotes > Bacteria > Enterobacteria > Klebsiella)
Genes are placed on KEGG's reference pathway by orthology. The organism may not use every step.

Pyrimidine ribonucleotide biosynthesis, UMP => UDP/UTP,CDP/CTP (module M00052, complete in this genome)
Step 1: UMP <=> UDP. ATP + UMP <=> ADP + UDP (R00158, EC 2.7.4.22). Catalysed by uridylate kinase: SP68_19390.
Step 2: UDP <=> UTP. ATP + UDP <=> ADP + UTP (R00156, EC 2.7.4.6). Catalysed by nucleoside-diphosphate kinase: SP68_08330.
Step 3: UTP => CTP. ATP + UTP + Ammonia <=> ADP + Orthophosphate + CTP (R00571, EC 6.3.4.2). Catalysed by CTP synthase: SP68_09805, SP68_24790. Alternatively: ATP + UTP + L-Glutamine + H2O <=> ADP + Orthophosphate + CTP + L-Glutamate (R00573, EC 6.3.4.2). Catalysed by CTP synthase: SP68_09805, SP68_24790.
Step 4: CTP <=> CDP. ATP + CDP <=> ADP + CTP (R00570, EC 2.7.4.6). Catalysed by nucleoside-diphosphate kinase: SP68_08330.

NAD biosynthesis, aspartate => quinolinate => NAD (module M00115, complete in this genome)
Step 1: L-Aspartate => Iminoaspartate. L-Aspartate + Oxygen <=> Iminoaspartate + Hydrogen peroxide (R00481, EC 1.4.3.16). Catalysed by L-aspartate oxidase: SP68_08565.
Step 2: Iminoaspartate => Quinolinate. Quinolinate + 2 H2O + Orthophosphate <=> Iminoaspartate + Glycerone phosphate (R04292, EC 2.5.1.72). Catalysed by quinolinate synthase: SP68_22330.
Step 3: Quinolinate => Nicotinate D-ribonucleotide. Nicotinate D-ribonucleotide + Diphosphate + CO2 <=> Quinolinate + 5-Phospho-alpha-D-ribose 1-diphosphate (R03348, EC 2.4.2.19). Catalysed by nicotinate-nucleotide pyrophosphorylase (carboxylating): SP68_19020.
Step 4: Nicotinate D-ribonucleotide => Deamino-NAD+. ATP + Nicotinate D-ribonucleotide <=> Diphosphate + Deamino-NAD+ (R03005, EC 2.7.7.18). Catalysed by nicotinate-nucleotide adenylyltransferase: SP68_21910.
Step 5: Deamino-NAD+ => NAD+. ATP + Deamino-NAD+ + Ammonia <=> AMP + Diphosphate + NAD+ (R00189, EC 6.3.1.5). Catalysed by NAD+ synthase: SP68_25160.

Pantothenate biosynthesis, valine/L-aspartate => pantothenate (module M00119, complete in this genome)
Step 1: L-Valine <=> 3-Methyl-2-oxobutanoic acid. L-Valine + 2-Oxoglutarate <=> 3-Methyl-2-oxobutanoic acid + L-Glutamate (R01214, EC 2.6.1.42). Catalysed by branched-chain amino acid aminotransferase: SP68_15470.
Step 2: 3-Methyl-2-oxobutanoic acid => 2-Dehydropantoate. 5,10-Methylenetetrahydrofolate + 3-Methyl-2-oxobutanoic acid + H2O <=> Tetrahydrofolate + 2-Dehydropantoate (R01226, EC 2.1.2.11). Catalysed by 3-methyl-2-oxobutanoate hydroxymethyltransferase: SP68_19170.
Step 3: 2-Dehydropantoate => (R)-Pantoate. (R)-Pantoate + NADP+ <=> 2-Dehydropantoate + NADPH + H+ (R02472, EC 1.1.1.169). Catalysed by 2-dehydropantoate 2-reductase: SP68_00640, SP68_08260, SP68_20370.
Step 4: New starting compound: L-Aspartate => beta-Alanine. L-Aspartate <=> beta-Alanine + CO2 (R00489, EC 4.1.1.11). Catalysed by aspartate 1-decarboxylase: SP68_19160.
Step 5: (R)-Pantoate + beta-Alanine => Pantothenate. ATP + (R)-Pantoate + beta-Alanine <=> AMP + Diphosphate + Pantothenate (R02473, EC 6.3.2.1). Catalysed by pantoate--beta-alanine ligase: SP68_19165.

Coenzyme A biosynthesis, pantothenate => CoA (module M00120, complete in this genome)
Step 1: Pantothenate => D-4'-Phosphopantothenate. ATP + Pantothenate <=> ADP + D-4'-Phosphopantothenate (R03018, EC 2.7.1.33). Catalysed by type I pantothenate kinase: SP68_15885.
Step 2: D-4'-Phosphopantothenate => (R)-4'-Phosphopantothenoyl-L-cysteine. CTP + D-4'-Phosphopantothenate + L-Cysteine <=> CMP + Diphosphate + (R)-4'-Phosphopantothenoyl-L-cysteine (R04231, EC 6.3.2.5). Catalysed by phosphopantothenoylcysteine decarboxylase / phosphopantothenate---cysteine ligase: SP68_14085.
Step 3: (R)-4'-Phosphopantothenoyl-L-cysteine => Pantetheine 4'-phosphate. (R)-4'-Phosphopantothenoyl-L-cysteine <=> Pantetheine 4'-phosphate + CO2 (R03269, EC 4.1.1.36). Catalysed by phosphopantothenoylcysteine decarboxylase / phosphopantothenate---cysteine ligase: SP68_14085.
Step 4: Pantetheine 4'-phosphate => Dephospho-CoA. ATP + Pantetheine 4'-phosphate <=> Diphosphate + Dephospho-CoA (R03035, EC 2.7.7.3). Catalysed by pantetheine-phosphate adenylyltransferase: SP68_14040.
Step 5: Dephospho-CoA => CoA. ATP + Dephospho-CoA <=> ADP + CoA (R00130, EC 2.7.1.24). Catalysed by dephospho-CoA kinase: SP68_18995.

Biotin biosynthesis, pimeloyl-ACP/CoA => biotin (module M00123, complete in this genome)
Step 1: Pimeloyl-[acyl-carrier protein] => 8-Amino-7-oxononanoate. Pimeloyl-[acyl-carrier protein] + L-Alanine <=> 8-Amino-7-oxononanoate + Acyl-carrier protein + CO2 (R10124, EC 2.3.1.47). Catalysed by 8-amino-7-oxononanoate synthase: SP68_22540.
Step 2: New starting compound: Pimeloyl-CoA => 8-Amino-7-oxononanoate. Pimeloyl-CoA + L-Alanine <=> 8-Amino-7-oxononanoate + CoA + CO2 (R03210, EC 2.3.1.47). Catalysed by 8-amino-7-oxononanoate synthase: SP68_22540.
Step 3: 8-Amino-7-oxononanoate => 7,8-Diaminononanoate. S-Adenosyl-L-methionine + 8-Amino-7-oxononanoate <=> S-Adenosyl-4-methylthio-2-oxobutanoate + 7,8-Diaminononanoate (R03231, EC 2.6.1.62). Catalysed by adenosylmethionine---8-amino-7-oxononanoate aminotransferase: SP68_22530.
Step 4: 7,8-Diaminononanoate => Dethiobiotin. ATP + 7,8-Diaminononanoate + CO2 <=> ADP + Orthophosphate + Dethiobiotin (R03182, EC 6.3.3.3). Catalysed by dethiobiotin synthetase: SP68_01280, SP68_22550.
Step 5: Dethiobiotin => Biotin. Dethiobiotin + Sulfur donor + 2 S-Adenosyl-L-methionine + 2 e- + 2 H+ <=> Biotin + 2 L-Methionine + 2 5'-Deoxyadenosine (R01078, EC 2.8.1.6). Catalysed by biotin synthase: SP68_22535.

Molybdenum cofactor biosynthesis, GTP => molybdenum cofactor (module M00880, complete in this genome)
Step 1: GTP => (8S)-3',8-Cyclo-7,8-dihydroguanosine 5'-triphosphate. GTP + S-Adenosyl-L-methionine + Reduced acceptor <=> (8S)-3',8-Cyclo-7,8-dihydroguanosine 5'-triphosphate + 5'-Deoxyadenosine + L-Methionine + Acceptor (R09394, EC 4.1.99.22). Catalysed by GTP 3',8-cyclase: SP68_22585.
Step 2: (8S)-3',8-Cyclo-7,8-dihydroguanosine 5'-triphosphate => Precursor Z. (8S)-3',8-Cyclo-7,8-dihydroguanosine 5'-triphosphate + H2O <=> Precursor Z + Diphosphate (R11372, EC 4.6.1.17). Catalysed by cyclic pyranopterin monophosphate synthase: SP68_22600.
Step 3: Precursor Z => Molybdopterin. Precursor Z + 2 Thiocarboxy-[sulfur-carrier protein] <=> Molybdopterin + 2 Sulfur-carrier protein (R09395, EC 2.8.1.12). Catalysed by molybdopterin synthase catalytic subunit: moaE (SP68_22610).
Step 4: Molybdopterin => Adenylated molybdopterin. ATP + Molybdopterin <=> Diphosphate + Adenylated molybdopterin (R09726, EC 2.7.7.75). Catalysed by molybdopterin adenylyltransferase: SP68_22595; molybdopterin adenylyltransferase: SP68_18480.
Step 5: Adenylated molybdopterin => Molybdoenzyme molybdenum cofactor. Adenylated molybdopterin + Molybdate <=> Molybdoenzyme molybdenum cofactor + AMP + H2O (R09735, EC 2.10.1.1). Catalysed by molybdopterin molybdotransferase: SP68_22855.

Adenine ribonucleotide biosynthesis, IMP => ADP,ATP (module M00049, complete in this genome)
Step 1: IMP => N6-(1,2-Dicarboxyethyl)-AMP. GTP + IMP + L-Aspartate <=> GDP + Orthophosphate + N6-(1,2-Dicarboxyethyl)-AMP (R01135, EC 6.3.4.4). Catalysed by adenylosuccinate synthase: SP68_16985.
Step 2: N6-(1,2-Dicarboxyethyl)-AMP => AMP. N6-(1,2-Dicarboxyethyl)-AMP <=> Fumarate + AMP (R01083, EC 4.3.2.2). Catalysed by adenylosuccinate lyase: SP68_05910, SP68_24240.
Step 3: AMP => ADP. ATP + AMP <=> 2 ADP (R00127, EC 2.7.4.3). Catalysed by adenylate kinase: SP68_20755.
Step 4: ADP => ATP. ATP + NDP <=> ADP + Nucleoside triphosphate (R00331, EC 2.7.4.6). Catalysed by nucleoside-diphosphate kinase: SP68_08330.

Lipoic acid biosynthesis, plants and bacteria, octanoyl-ACP => dihydrolipoyl-E2/H (module M00881, complete in this genome)
Step 1: Octanoyl-[acp] => [Lipoyl-carrier protein E2]-N6-octanoyl-L-lysine. Octanoyl-[acp] + Lipoyl-carrier protein E2 <=> [Lipoyl-carrier protein E2]-N6-octanoyl-L-lysine + Acyl-carrier protein (R12427, EC 2.3.1.181). Catalysed by lipoyl(octanoyl) transferase: SP68_21865.
Step 2: [Lipoyl-carrier protein E2]-N6-octanoyl-L-lysine => Enzyme N6-(dihydrolipoyl)lysine. [Lipoyl-carrier protein E2]-N6-octanoyl-L-lysine + [Fe-S] cluster scaffold protein carrying a [4Fe-4S]2+ cluster + 2 S-Adenosyl-L-methionine + 2 Reduced [2Fe-2S] ferredoxin + 8 H+ <=> Enzyme N6-(dihydrolipoyl)lysine + [Fe-S] cluster scaffold protein + 2 Hydrogen sulfide + 4 Fe2+ + 2 L-Methionine + 2 5'-Deoxyadenosine + 2 Oxidized [2Fe-2S] ferredoxin (R12423, EC 2.8.1.8). Catalysed by lipoyl synthase: SP68_21855.
Step 3: From the substrate of step 1: Octanoyl-[acp] => [Glycine cleavage system H]-N6-octanoyl-L-lysine. Octanoyl-[acp] + Glycine cleavage system H <=> [Glycine cleavage system H]-N6-octanoyl-L-lysine + Acyl-carrier protein (R12428, EC 2.3.1.181). Catalysed by lipoyl(octanoyl) transferase: SP68_21865.
Step 4: [Glycine cleavage system H]-N6-octanoyl-L-lysine => Dihydrolipoylprotein. [Glycine cleavage system H]-N6-octanoyl-L-lysine + [Fe-S] cluster scaffold protein carrying a [4Fe-4S]2+ cluster + 2 S-Adenosyl-L-methionine + 2 Reduced [2Fe-2S] ferredoxin + 8 H+ <=> Dihydrolipoylprotein + [Fe-S] cluster scaffold protein + 2 Hydrogen sulfide + 4 Fe2+ + 2 L-Methionine + 2 5'-Deoxyadenosine + 2 Oxidized [2Fe-2S] ferredoxin (R12424, EC 2.8.1.8). Catalysed by lipoyl synthase: SP68_21855.

Glutathione biosynthesis, glutamate => glutathione (module M00118, complete in this genome)
Step 1: L-Glutamate => gamma-L-Glutamyl-L-cysteine. ATP + L-Glutamate + L-Cysteine <=> ADP + Orthophosphate + gamma-L-Glutamyl-L-cysteine (R00894, EC 6.3.2.2). Catalysed by glutamate---cysteine ligase: SP68_09260.
Step 2: gamma-L-Glutamyl-L-cysteine => Glutathione. ATP + gamma-L-Glutamyl-L-cysteine + Glycine <=> ADP + Orthophosphate + Glutathione (R00497, EC 6.3.2.3). Catalysed by glutathione synthase: SP68_10990.

Cobalamin biosynthesis, anaerobic, uroporphyrinogen III => sirohydrochlorin => cobyrinate a,c-diamide (module M00924, partly present)
Step 1: Uroporphyrinogen III => Precorrin 2. Reaction R03194 (SP68_09760, SP68_12915, SP68_15635), as in step 6 of module M00846.
Step 2: Precorrin 2 => Sirohydrochlorin. Reaction R03947 (SP68_09760, SP68_12915), as in step 7 of module M00846.
Step 3: Sirohydrochlorin => Cobalt-sirohydrochlorin. Sirohydrochlorin + Cobalt ion <=> Cobalt-sirohydrochlorin + 2 H+ (R05807, EC 4.99.1.3). Catalysed by sirohydrochlorin cobaltochelatase: SP68_10075.
Step 4: Cobalt-sirohydrochlorin => Cobalt-factor III. Cobalt-sirohydrochlorin + S-Adenosyl-L-methionine <=> Cobalt-factor III + S-Adenosyl-L-homocysteine (R05808, EC 2.1.1.151). Catalysed by precorrin-2/cobalt-factor-2 C20-methyltransferase: SP68_10070.
Step 5: Cobalt-factor III => Cobalt-precorrin 4. S-Adenosyl-L-methionine + Cobalt-factor III + Reduced acceptor <=> S-Adenosyl-L-homocysteine + Cobalt-precorrin 4 + Acceptor (R11580, EC 2.1.1.272). Catalysed by precorrin-3B C17-methyltransferase / cobalt-factor III methyltransferase: SP68_10085.
Step 6: Cobalt-precorrin 4 => Cobalt-precorrin 5A. Cobalt-precorrin 4 + S-Adenosyl-L-methionine <=> Cobalt-precorrin 5A + S-Adenosyl-L-homocysteine (R05810, EC 2.1.1.271). Catalysed by precorrin-4/cobalt-precorrin-4 C11-methyltransferase: SP68_10095.
Step 7: Cobalt-precorrin 5A => Cobalt-precorrin 5B. Cobalt-precorrin 5A + H2O <=> Cobalt-precorrin 5B + Acetaldehyde (R07772, EC 3.7.1.12). Catalysed by cobalt-precorrin 5A hydrolase: SP68_10090.
Step 8: Cobalt-precorrin 5B => Cobalt-precorrin 6. Cobalt-precorrin 5B + S-Adenosyl-L-methionine <=> Cobalt-precorrin 6 + S-Adenosyl-L-homocysteine (R07773, EC 2.1.1.195). Catalysed by cobalt-precorrin-5B (C1)-methyltransferase: cbiD (SP68_10110).
Step 9: Cobalt-precorrin 6 => Cobalt-dihydro-precorrin 6. Cobalt-precorrin 6 + NADH + H+ <=> Cobalt-dihydro-precorrin 6 + NAD+ (R05812, EC 1.3.1.106). Catalysed by precorrin-6A/cobalt-precorrin-6A reductase: SP68_10080.
Step 10: Cobalt-dihydro-precorrin 6 => Cobalt-precorrin 7. Cobalt-dihydro-precorrin 6 + S-Adenosyl-L-methionine <=> Cobalt-precorrin 7 + S-Adenosyl-L-homocysteine + CO2 (R07774, EC 2.1.1.196). Catalysed by cobalt-precorrin-6B (C15)-methyltransferase: SP68_10100.
Step 11: Cobalt-precorrin 7 => Cobalt-precorrin 8. Cobalt-precorrin 7 + S-Adenosyl-L-methionine <=> Cobalt-precorrin 8 + S-Adenosyl-L-homocysteine (R07775, EC 2.1.1.289). Catalysed by cobalt-precorrin-7 (C5)-methyltransferase: SP68_10105.
Step 12: Cobalt-precorrin 8 <=> Cobyrinate (R05814, EC 5.4.99.60). Catalysed by precorrin-8X/cobalt-precorrin-8 methylmutase: cbiC (SP68_10115).
Step 13: Cobyrinate => Cob(II)yrinate a,c diamide. Cobyrinate + 2 L-Glutamine + 2 ATP + 2 H2O <=> Cob(II)yrinate a,c diamide + 2 L-Glutamate + 2 ADP + 2 Orthophosphate (R05815, EC 6.3.5.11). Catalysed by cobyrinic acid a,c-diamide synthase: SP68_10125.

Menaquinone biosynthesis, chorismate (+ polyprenyl-PP) => menaquinol (module M00116, partly present)
Step 1: Chorismate <=> Isochorismate (R01717, EC 5.4.4.2). Catalysed by menaquinone-specific isochorismate synthase: SP68_07370.
Step 2: Isochorismate => 2-Succinyl-5-enolpyruvyl-6-hydroxy-3-cyclohexene-1-carboxylate. Isochorismate + 2-Oxoglutarate <=> 2-Succinyl-5-enolpyruvyl-6-hydroxy-3-cyclohexene-1-carboxylate + CO2 (R08165, EC 2.2.1.9). Catalysed by 2-succinyl-5-enolpyruvyl-6-hydroxy-3-cyclohexene-1-carboxylate synthase: SP68_07365.
Step 3: 2-Succinyl-5-enolpyruvyl-6-hydroxy-3-cyclohexene-1-carboxylate => (1R,6R)-6-Hydroxy-2-succinylcyclohexa-2,4-diene-1-carboxylate. 2-Succinyl-5-enolpyruvyl-6-hydroxy-3-cyclohexene-1-carboxylate <=> (1R,6R)-6-Hydroxy-2-succinylcyclohexa-2,4-diene-1-carboxylate + Pyruvate (R08166, EC 4.2.99.20). Catalysed by 2-succinyl-6-hydroxy-2,4-cyclohexadiene-1-carboxylate synthase: SP68_07360.
Step 4: (1R,6R)-6-Hydroxy-2-succinylcyclohexa-2,4-diene-1-carboxylate => 2-Succinylbenzoate. 2-Succinylbenzoate + H2O <=> (1R,6R)-6-Hydroxy-2-succinylcyclohexa-2,4-diene-1-carboxylate (R04031, EC 4.2.1.113). Catalysed by o-succinylbenzoate synthase: SP68_07350.
Step 5: 2-Succinylbenzoate => 2-Succinylbenzoyl-CoA. ATP + 2-Succinylbenzoate + CoA <=> AMP + Diphosphate + 2-Succinylbenzoyl-CoA (R04030, EC 6.2.1.26). Catalysed by o-succinylbenzoate---CoA ligase: SP68_07345.
Step 6: 2-Succinylbenzoyl-CoA => 1,4-Dihydroxy-2-naphthoyl-CoA. 2-Succinylbenzoyl-CoA <=> 1,4-Dihydroxy-2-naphthoyl-CoA + H2O (R07263, EC 4.1.3.36). Catalysed by naphthoate synthase: SP68_07355.
Step 7: 1,4-Dihydroxy-2-naphthoyl-CoA => 1,4-Dihydroxy-2-naphthoate. Reaction R07262. No gene is listed for this step.
Step 8: 1,4-Dihydroxy-2-naphthoate + all-trans-Polyprenyl diphosphate => Demethylmenaquinol. all-trans-Polyprenyl diphosphate + 1,4-Dihydroxy-2-naphthoate <=> Demethylmenaquinol + Diphosphate + CO2 (R10757, EC 2.5.1.74). Catalysed by 1,4-dihydroxy-2-naphthoate polyprenyltransferase: SP68_15265.
Step 9: Demethylmenaquinol => Menaquinol. Demethylmenaquinol + S-Adenosyl-L-methionine <=> Menaquinol + S-Adenosyl-L-homocysteine (R09736, EC 2.1.1.163). Catalysed by demethylmenaquinone methyltransferase / 2-methoxy-6-polyprenyl-1,4-benzoquinol methylase: SP68_15770.

Cobalamin biosynthesis, aerobic, uroporphyrinogen III => precorrin 2 => cobyrinate a,c-diamide (module M00925, partly present)
Step 1: Uroporphyrinogen III => Precorrin 2. Reaction R03194 (SP68_09760, SP68_12915, SP68_15635), as in step 6 of module M00846.
Step 2: Precorrin 2 => Precorrin 3A. S-Adenosyl-L-methionine + Precorrin 2 <=> S-Adenosyl-L-homocysteine + Precorrin 3A + H+ (R03948, EC 2.1.1.130). Catalysed by precorrin-2/cobalt-factor-2 C20-methyltransferase: SP68_10070.
Step 3: Precorrin 3A => Precorrin 3B. Reaction R05217. No gene is listed for this step.
Step 4: Precorrin 3B => Precorrin 4. S-Adenosyl-L-methionine + Precorrin 3B <=> S-Adenosyl-L-homocysteine + Precorrin 4 (R05180, EC 2.1.1.131). Catalysed by precorrin-3B C17-methyltransferase / cobalt-factor III methyltransferase: SP68_10085.
Step 5: Precorrin 4 => Precorrin 5. S-Adenosyl-L-methionine + Precorrin 4 <=> S-Adenosyl-L-homocysteine + Precorrin 5 (R05181, EC 2.1.1.133). Catalysed by precorrin-4/cobalt-precorrin-4 C11-methyltransferase: SP68_10095.
Step 6: Precorrin 5 => Precorrin 6X. Reaction R05219. No gene is listed for this step.
Step 7: Precorrin 6X => Precorrin 6Y. Precorrin 6Y + NADP+ <=> Precorrin 6X + NADPH + H+ (R05150, EC 1.3.1.54). Catalysed by precorrin-6A/cobalt-precorrin-6A reductase: SP68_10080.
Step 8: Precorrin 6Y => Precorrin 8X. Reaction R05149. No gene is listed for this step.
Step 9: Precorrin 8X <=> Hydrogenobyrinate (R05177, EC 5.4.99.61). Catalysed by precorrin-8X/cobalt-precorrin-8 methylmutase: cbiC.
Step 10: Hydrogenobyrinate => Hydrogenobyrinate a,c diamide. Hydrogenobyrinate + 2 L-Glutamine + 2 ATP + 2 H2O <=> Hydrogenobyrinate a,c diamide + 2 Orthophosphate + 2 L-Glutamate + 2 ADP (R05224, EC 6.3.5.9). Catalysed by cobyrinic acid a,c-diamide synthase: SP68_10125.
Step 11: Hydrogenobyrinate a,c diamide => Cob(II)yrinate a,c diamide. Reaction R05227. No gene is listed for this step.

C1-unit interconversion, prokaryotes (module M00140, partly present)
Step 1: Tetrahydrofolate => 5,10-Methylenetetrahydrofolate. 5,10-Methylenetetrahydrofolate + Glycine + H2O <=> Tetrahydrofolate + L-Serine (R00945, EC 2.1.2.1). Catalysed by glycine hydroxymethyltransferase: SP68_08445.
Step 2: 5,10-Methylenetetrahydrofolate <=> 5,10-Methenyltetrahydrofolate. 5,10-Methylenetetrahydrofolate + NADP+ <=> 5,10-Methenyltetrahydrofolate + NADPH (R01220, EC 1.5.1.5). Catalysed by methylenetetrahydrofolate dehydrogenase (NADP+) / methenyltetrahydrofolate cyclohydrolase: SP68_20895.
Step 3: 5,10-Methenyltetrahydrofolate <=> 10-Formyltetrahydrofolate. 5,10-Methenyltetrahydrofolate + H2O <=> 10-Formyltetrahydrofolate + H+ (R01655, EC 3.5.4.9). Catalysed by methylenetetrahydrofolate dehydrogenase (NADP+) / methenyltetrahydrofolate cyclohydrolase: SP68_20895.
Step 4: 10-Formyltetrahydrofolate => Tetrahydrofolate. Reaction R00943. No gene is listed for this step.

Further reactions
  Coproporphyrin III => Fe-coproporphyrin III. Fe-coproporphyrin III + 2 H+ <=> Coproporphyrin III + Fe2+ (R11329, EC 4.99.1.9). Catalysed by protoporphyrin/coproporphyrin ferrochelatase: SP68_20760.
  D-Fructose 6-phosphate => D-Mannose 6-phosphate. D-Mannose 6-phosphate <=> D-Fructose 6-phosphate (R00772, EC 5.3.1.8). Catalysed by mannose-6-phosphate isomerase: SP68_00980.
  D-Glucose 1-phosphate => UDP-glucose. UTP + D-Glucose 1-phosphate <=> Diphosphate + UDP-glucose (R00289, EC 2.7.7.9). Catalysed by UTP--glucose-1-phosphate uridylyltransferase: SP68_04645, SP68_06535.
  UDP-glucose => UDP-glucuronate. UDP-glucose + H2O + 2 NAD+ <=> UDP-glucuronate + 2 NADH + 2 H+ (R00286, EC 1.1.1.22). Catalysed by UDPglucose 6-dehydrogenase: SP68_06460.
  L-Gulonate => L-Gulono-1,4-lactone. L-Gulono-1,4-lactone + H2O <=> L-Gulonate (R02933, EC 3.1.1.17). Catalysed by gluconolactonase: SP68_14100.
  Thiamin monophosphate => Thiamine. Thiamin monophosphate + H2O <=> Thiamine + Orthophosphate (R02135, EC 3.1.3.1). Catalysed by alkaline phosphatase: SP68_20110.
  3-Aminopropanal => beta-Alanine. 3-Aminopropanal + NAD+ + H2O <=> beta-Alanine + NADH + H+ (R00904, EC 1.2.1.3). Catalysed by aldehyde dehydrogenase (NAD+): SP68_08255.
  8-Amino-7-(carboxyamino)nonanoate => Dethiobiotin. 8-Amino-7-(carboxyamino)nonanoate + ATP <=> Dethiobiotin + ADP + Orthophosphate (R12934, EC 6.3.3.3). Catalysed by dethiobiotin synthetase: SP68_01280, SP68_22550.
  Chorismate => 4-Amino-4-deoxychorismate. Chorismate + L-Glutamine <=> 4-Amino-4-deoxychorismate + L-Glutamate (R01716, EC 2.6.1.85). Catalysed by para-aminobenzoate synthetase component II: SP68_12880; para-aminobenzoate synthetase component I: pabB (SP68_05330).
  4-Amino-4-deoxychorismate => 4-Aminobenzoate. 4-Amino-4-deoxychorismate <=> 4-Aminobenzoate + Pyruvate (R05553, EC 4.1.3.38). Catalysed by 4-amino-4-deoxychorismate lyase: SP68_24010.
  Phylloquinone => Phylloquinol. Phylloquinone + NADH + H+ <=> Phylloquinol + NAD+ (R03816, EC 1.6.5.2). Catalysed by NAD(P)H dehydrogenase (quinone): SP68_17865; NAD(P)H dehydrogenase (quinone): SP68_23690; NAD(P)H dehydrogenase (quinone): SP68_17125.
  Heme => Heme O. Heme + H2O + trans,trans-Farnesyl diphosphate <=> Heme O + Diphosphate (R07411, EC 2.5.1.141). Catalysed by heme o synthase: SP68_20430.
  GTP => 7,8-Dihydroneopterin 3'-triphosphate. GTP + H2O <=> 7,8-Dihydroneopterin 3'-triphosphate + Formate (R00424, EC 3.5.4.16). Catalysed by GTP cyclohydrolase IA: SP68_06915.
  7,8-Dihydroneopterin 3'-triphosphate => 6-Pyruvoyltetrahydropterin. 7,8-Dihydroneopterin 3'-triphosphate <=> 6-Pyruvoyltetrahydropterin + Triphosphate (R04286, EC 4.2.3.12). Catalysed by 6-pyruvoyltetrahydropterin/6-carboxytetrahydropterin synthase: SP68_09785, SP68_17575.
  4-Methyl-5-(2-phosphooxyethyl)thiazole + 4-Amino-5-hydroxymethyl-2-methylpyrimidine diphosphate => Thiamin monophosphate. 4-Amino-5-hydroxymethyl-2-methylpyrimidine diphosphate + 4-Methyl-5-(2-phosphooxyethyl)thiazole <=> Diphosphate + Thiamin monophosphate (R03223, EC 2.5.1.3). Catalysed by thiamine-phosphate pyrophosphorylase: SP68_15995.
  Menaquinone => Menaquinol. Menaquinone + H+ + NADH <=> Menaquinol + NAD+ (R02964, EC 1.6.5.2). Catalysed by NAD(P)H dehydrogenase (quinone): SP68_17865; NAD(P)H dehydrogenase (quinone): SP68_23690; NAD(P)H dehydrogenase (quinone): SP68_17125.
  NAD+ => NADP+. ATP + NAD+ <=> ADP + NADP+ (R00104, EC 2.7.1.23). Catalysed by NAD+ kinase: SP68_08755.
  6-Hydroxymethyl-7,8-dihydropterin diphosphate => N-[(7,8-Dihydropterin-6-yl)methyl]-4-(beta-D-ribofuranosyl)aniline 5'-phosphate. 6-Hydroxymethyl-7,8-dihydropterin diphosphate + 4-(beta-D-Ribofuranosyl)aniline 5'-phosphate <=> N-[(7,8-Dihydropterin-6-yl)methyl]-4-(beta-D-ribofuranosyl)aniline 5'-phosphate + Diphosphate (R10339, EC 2.5.1.105). Catalysed by 7,8-dihydropterin-6-yl-methyl-4-(beta-D-ribofuranosyl)aminobenzene 5'-phosphate synthase: SP68_11530.
  Dihydrofolate <=> Folate. Dihydrofolate + NAD+ <=> Folate + NADH + H+ (R02235, EC 1.5.1.3). Catalysed by dihydrofolate reductase: folA.
  Folate => Tetrahydrofolate. Tetrahydrofolate + 2 NAD+ <=> Folate + 2 NADH + 2 H+ (R00937, EC 1.5.1.3). Catalysed by dihydrofolate reductase: folA.
  Tetrahydrofolate <=> THF-L-glutamate. ATP + Tetrahydrofolate + L-Glutamate <=> ADP + Orthophosphate + THF-L-glutamate (R00942, EC 6.3.2.17). Catalysed by dihydrofolate synthase / folylpolyglutamate synthase: SP68_07575.
  Folate => Tetrahydrofolate. Tetrahydrofolate + 2 NADP+ <=> Folate + 2 NADPH + 2 H+ (R00940, EC 1.5.1.3). Catalysed by dihydrofolate reductase: folA.
  Dihydrofolate <=> Folate. Dihydrofolate + NADP+ <=> Folate + NADPH + H+ (R02236, EC 1.5.1.3). Catalysed by dihydrofolate reductase: folA.
  UDP-glucuronate <=> UDP-D-galacturonate (R01385, EC 5.1.3.6). Catalysed by UDP-glucuronate 4-epimerase: SP68_06455.
  Thiamine => 5-(2-Hydroxyethyl)-4-methylthiazole + 4-Amino-5-hydroxymethyl-2-methylpyrimidine. Thiamine + H2O <=> 4-Amino-5-hydroxymethyl-2-methylpyrimidine + 5-(2-Hydroxyethyl)-4-methylthiazole + H+ (R02133, EC 3.5.99.2). Catalysed by thiaminase (transcriptional activator TenA): SP68_02075, SP68_02565.
  4-Amino-5-hydroxymethyl-2-methylpyrimidine => 4-Amino-2-methyl-5-(phosphooxymethyl)pyrimidine. ATP + 4-Amino-5-hydroxymethyl-2-methylpyrimidine <=> ADP + 4-Amino-2-methyl-5-(phosphooxymethyl)pyrimidine (R03471, EC 2.7.1.49). Catalysed by hydroxymethylpyrimidine/phosphomethylpyrimidine kinase: SP68_06690.
  5-(2-Hydroxyethyl)-4-methylthiazole => 4-Methyl-5-(2-phosphooxyethyl)thiazole. ATP + 5-(2-Hydroxyethyl)-4-methylthiazole <=> ADP + 4-Methyl-5-(2-phosphooxyethyl)thiazole (R04448, EC 2.7.1.50). Catalysed by hydroxyethylthiazole kinase: SP68_06695.
  Enzyme N6-(dihydrolipoyl)lysine <=> Enzyme N6-(lipoyl)lysine. Enzyme N6-(dihydrolipoyl)lysine + NAD+ <=> Enzyme N6-(lipoyl)lysine + NADH + H+ (R07618, EC 1.8.1.4). Catalysed by dihydrolipoyl dehydrogenase: SP68_19065, SP68_19795.
  Pyridoxal <=> Pyridoxal phosphate. ATP + Pyridoxal <=> ADP + Pyridoxal phosphate (R00174, EC 2.7.1.35). Catalysed by pyridoxine kinase: SP68_03400, pdxK (SP68_07910).
  L-Methionine => S-Adenosyl-L-methionine. Orthophosphate + Diphosphate + S-Adenosyl-L-methionine <=> ATP + L-Methionine + H2O (R00177, EC 2.5.1.6). Catalysed by S-adenosylmethionine synthetase: SP68_10965.
  Nicotinamide => Nicotinate. Nicotinamide + H2O <=> Nicotinate + Ammonia (R01268, EC 3.5.1.19). Catalysed by nicotinamidase/pyrazinamidase: SP68_25030.
  Nicotinate => Nicotinate D-ribonucleotide. Nicotinate D-ribonucleotide + Diphosphate + ADP + Orthophosphate <=> Nicotinate + 5-Phospho-alpha-D-ribose 1-diphosphate + ATP + H2O + H+ (R01724, EC 6.3.4.21). Catalysed by nicotinate phosphoribosyltransferase: SP68_23355.
  Cob(I)alamin => Cobamide coenzyme. ATP + Cob(I)alamin <=> Triphosphate + Cobamide coenzyme (R01492, EC 2.5.1.154, 2.5.1.17). Catalysed by cob(I)alamin adenosyltransferase: SP68_11610; ethanolamine utilization cobalamin adenosyltransferase: SP68_08045; cob(I)alamin adenosyltransferase: SP68_25355.
  Pyridoxine <=> Pyridoxine phosphate. ATP + Pyridoxine <=> ADP + Pyridoxine phosphate (R01909, EC 2.7.1.35). Catalysed by pyridoxine kinase: SP68_03400, pdxK.
  L-Cysteine => [Enzyme]-S-sulfanylcysteine. [Enzyme]-cysteine + L-Cysteine <=> [Enzyme]-S-sulfanylcysteine + L-Alanine (R07460, EC 2.8.1.7). Catalysed by cysteine desulfurase: SP68_06310, SP68_08395.
  Octanoic acid => [Lipoyl-carrier protein E2]-N6-octanoyl-L-lysine. ATP + Octanoic acid + Lipoyl-carrier protein E2 <=> [Lipoyl-carrier protein E2]-N6-octanoyl-L-lysine + AMP + Diphosphate (R12429, EC 6.3.1.20). Catalysed by lipoate---protein ligase: lplA (SP68_18360).
  7,8-Dihydrobiopterin => Tetrahydrobiopterin. Tetrahydrobiopterin + NADP+ <=> 7,8-Dihydrobiopterin + NADPH + H+ (R11765, EC 1.5.1.3). Catalysed by dihydrofolate reductase: folA.
  THF-polyglutamate <=> THF-polyglutamate. ATP + THF-polyglutamate(n) + L-Glutamate <=> ADP + Orthophosphate + THF-polyglutamate(n+1) (R04241, EC 6.3.2.17). Catalysed by dihydrofolate synthase / folylpolyglutamate synthase: SP68_07575.

Other genes on the map
  SP68_11975: hypothetical protein [K24843]

Modules complete in this genome
  Riboflavin biosynthesis, plants and bacteria, GTP => riboflavin/FMN/FAD (M00125)
  Tetrahydrofolate biosynthesis, GTP => THF (M00126)
  Thiamine biosynthesis, prokaryotes, AIR (+ DXP/tyrosine) => TMP/TPP (M00127)
  Adenine ribonucleotide biosynthesis, IMP => ADP,ATP (M00049)
  De novo pyrimidine biosynthesis, glutamine (+ PRPP) => UMP (M00051)
  Pyrimidine ribonucleotide biosynthesis, UMP => UDP/UTP,CDP/CTP (M00052)
  NAD biosynthesis, aspartate => quinolinate => NAD (M00115)
  Ubiquinone biosynthesis, prokaryotes, chorismate (+ polyprenyl-PP) => ubiquinol (M00117)
  Glutathione biosynthesis, glutamate => glutathione (M00118)
  Pantothenate biosynthesis, valine/L-aspartate => pantothenate (M00119)
  Coenzyme A biosynthesis, pantothenate => CoA (M00120)
  Heme biosynthesis, plants and bacteria, glutamate => heme (M00121)
  Cobalamin biosynthesis, cobyrinate a,c-diamide => cobalamin (M00122)
  Biotin biosynthesis, pimeloyl-ACP/CoA => biotin (M00123)
  Pyridoxal phosphate biosynthesis, erythrose-4P => pyridoxal-P (M00124)
  Pimeloyl-ACP biosynthesis, BioC-BioH pathway, malonyl-ACP => pimeloyl-ACP (M00572)
  Siroheme biosynthesis, glutamyl-tRNA => siroheme (M00846)
  Lipoic acid biosynthesis, plants and bacteria, octanoyl-ACP => dihydrolipoyl-E2/H (M00881)
  Molybdenum cofactor biosynthesis, GTP => molybdenum cofactor (M00880)
  Ubiquinone biosynthesis, O2-independent, prokaryotes, chorismate (+ polyprenyl-PP) => ubiquinol (M00989)
